One subsystem of 837.83 (emmamglass/PATHGENN), a genome-scale metabolic model of Porphyromonas gingivalis: 4 reactions and 5 genes.
The model file names no subsystems; reactions are grouped by the subsystem or pathway that their identifiers have in BiGG, VMH, KEGG or MetaCyc, so a group may be only a fragment of its pathway.
Identifiers like pgi:PG_0324 are KEGG genes, often of other species, which seem to stand in for this genome's matching genes.

- L-Histidine → Urocanate + NH3 in the cytosol. L-Histidine Ammonia-Lyase (Urocanate-Forming) (EC 4.3.1.3), encoded by pgi:PG_0324.
- 4-Imidazolone-5-propanoate ⇌ H2O + Urocanate in the cytosol. 4,5-Dihydro-4-oxo-5-imidazolepropanoate hydro-lyase (EC 4.2.1.49), encoded by pgi:PG_1872.
- 5-Formiminotetrahydrofolate + L-Glutamate ⇌ N-Formimino-L-glutamate + Tetrahydrofolate in the cytosol. 5-Formiminotetrahydrofolate:L-glutamate N-formiminotransferase (EC 2.1.2.5), encoded by pgn:PGN_1633 or mgk:FSB76_22990.
- H2O + 4-Imidazolone-5-propanoate → N-Formimino-L-glutamate in the cytosol. 4-imidazolone-5-propanoate amidohydrolase (EC 3.5.2.7), encoded by pgt:PGTDC60_1447.

Genes: pgi:PG_0324, pgn:PGN_1633, mgk:FSB76_22990, pgi:PG_1872, pgt:PGTDC60_1447

Subsystem: Histidine metabolism